Riboflavin metabolism in Borreliella afzelii HLJ01
Subsystem of KBase model GCF_000304735.1, a genome-scale metabolic model of Borreliella afzelii HLJ01. It holds 9 reactions.
The model file names no subsystems; reactions are grouped by the subsystem or pathway that their identifiers have in BiGG, VMH, KEGG or MetaCyc, so a group may be only a fragment of its pathway.

1. D-ribulose 5-phosphate formate-lyase (L-3,4-dihydroxybutan-2-one 4-phosphate-forming) (rxn05040_c0), EC 4.1.99.12
   D-Ribulose5-phosphate → Formate + H+ + 3-4-dihydroxy-2-butanone4-phosphate  (cytosol)

2. 5-amino-6-(D-ribitylamino)uracil butanedionetransferase (rxn03080_c0), EC 2.5.1.78
   4--1-D-Ribitylamino-5-aminouracil + 3-4-dihydroxy-2-butanone4-phosphate → 2 H2O + Phosphate + H+ + 6-7-Dimethyl-8--1-D-ribityllumazine  (cytosol)

3. 6,7-Dimethyl-8-(1-D-ribityl)lumazine:6,7-dimethyl-8-(1-D-ribityl)lumazine 2,3-butanediyltransferase (rxn00048_c0), EC 2.5.1.9
   H+ + 2 6-7-Dimethyl-8--1-D-ribityllumazine → Riboflavin + 4--1-D-Ribitylamino-5-aminouracil  (cytosol)

4. Riboflavin-5-phosphate phosphohydrolase (acid optimum) (rxn00391_c0), EC 3.1.3.-, 3.1.3.102, 3.1.3.2
   Phosphate + Riboflavin → H2O + FMN  (cytosol)

5. ATP:FMN adenylyltransferase (rxn00122_c0), EC 2.7.7.2
   ATP + FMN → PPi + FAD  (cytosol)

6. GTP 7,8-8,9-dihydrolase (diphosphate-forming) (rxn00300_c0), EC 3.5.4.25
   3 H2O + GTP → PPi + Formate + 3 H+ + 2,5-Diamino-6-(5'-phosphoribosylamino)-4-pyrimidineone  (cytosol)

7. 2,5-Diamino-6-hydroxy-4-(5-phosphoribosylamino)-pyrimidine 2-aminohydrolase (rxn02475_c0), EC 3.5.4.26
   H2O + H+ + 2,5-Diamino-6-(5'-phosphoribosylamino)-4-pyrimidineone → NH3 + 5-Amino-6--5-phosphoribosylaminouracil  (cytosol)

8. 5-amino-6-(5-phosphoribitylamino)uracil:NADP+ 1'-oxidoreductase (rxn02474_c0), EC 1.1.1.193
   NADPH + H+ + 5-Amino-6--5-phosphoribosylaminouracil → NADP + 5-Amino-6--5-phosphoribitylaminouracil  (cytosol)

9. pyrimidine phosphatase (rxn05039_c0), EC 3.1.3.-, 3.1.3.104
   H2O + 5-Amino-6--5-phosphoribitylaminouracil → Phosphate + 4--1-D-Ribitylamino-5-aminouracil  (cytosol)